AGORA2 Staphylococcus aureus M0066: Drug metabolism
Organism: Staphylococcus aureus M0066
4 reactions and 3 genes.

1. 5-aminosalicylic acid acetylation
   5-Aminosalicylic Acid (Mesalamine) [extracellular space] + Acetyl-CoA [cytosol] → N-Acetyl-5-Aminosalicylic Acid [extracellular space] + CoA [cytosol]
   Genes: 1157009.3.529_49.peg

2. Glycerone Phosphate Phosphohydrolase (Fostamatinib)
   O2 [extracellular space] + R788 (Fostamatinib) [extracellular space] → CO2 [extracellular space] + H+ [cytosol] + phosphate [cytosol] + R406 [extracellular space]
   Genes: 1157009.3.458.peg

3. Cytidine Deaminase (Gemcitabine)
   Gemcitabine + H2O + H+ → 2,2-Difluorodeoxyuridine + Ammonium  (cytosol)
   Genes: 1157009.3.2175.peg

4. 5-aminosalicylic acid acetylation
   Acetyl-CoA [cytosol] + Isoniazid [extracellular space] ⇌ N-Acetylisoniazid [extracellular space] + CoA [cytosol]
   Genes: 1157009.3.529_49.peg

Genes: 1157009.3.529_49.peg, 1157009.3.458.peg, 1157009.3.2175.peg